KBase model GCF_000144405.1: Methane metabolism
Organism: Prevotella melaninogenica ATCC 25845
3 reactions and 3 genes.
The model file names no subsystems; reactions are grouped by the subsystem or pathway that their identifiers have in BiGG, VMH, KEGG or MetaCyc, so a group may be only a fragment of its pathway.

reaction | equation | compartment | EC | gene rule | PMID
ATP:D-fructose-6-phosphate 1-phosphotransferase | ATP + D-fructose-6-phosphate <-> ADP + H+ + D-fructose-1,6-bisphosphate | cytosol | 2.7.1.11 | pfkA [HMPREF0659_RS07465] | -
D-Fructose-1,6-bisphosphate 1-phosphohydrolase | H2O + D-fructose-1,6-bisphosphate -> Phosphate + D-fructose-6-phosphate | cytosol | 3.1.3.11 | HMPREF0659_RS07605 | -
D-fructose-1,6-bisphosphate D-glyceraldehyde-3-phosphate-lyase (glycerone-phosphate-forming) | D-fructose-1,6-bisphosphate <-> Glycerone-phosphate + Glyceraldehyde3-phosphate | cytosol | 4.1.2.13 | HMPREF0659_RS01945 | -